modelSCE_Hemoglobin (edkerk/pcSecYeastSpecies): Transport (part 22 of 43)
Organism: Saccharomyces cerevisiae S288C
9744 reactions and 290 genes.
The model file names no subsystems; reactions are grouped by the subsystem or pathway that their identifiers have in BiGG, VMH, KEGG or MetaCyc, so a group may be only a fragment of its pathway.

- 8 Ubiquitin_for_Transfer [cytoplasm] + YGL186C_misf_G5 [endoplasmic reticulum] → 8 Ubiquitin [cytoplasm] + YGL186C_misf_G6 [cytoplasm]. YGL186C_Survaliancecplx formation of misfoled protein_Yos9p_Hrd1p_Hrd3p, no gene assigned.
- YGL186C_COP_coated [endoplasmic reticulum] → YGL186C_COP_coated [cytoplasm]. YGL186C_COPII_common_ERGLA_Sec12p_Sar1p_Sec23p_Sec24p_Erv29p COPII formation, no gene assigned.
- H2O [cytoplasm] + GTP [cytoplasm] + YGL186C_COP_coated [cytoplasm] → H+ [cytoplasm] + phosphate [cytoplasm] + GDP [cytoplasm] + YGL186C [Golgi]. YGL186C_COPII_common_ERGLA_Ypt1p_Uso1p_bug1p_Bet3p_Bet5p_Trs20p_Trs23p_Trs31p_Trs33p COPII fusion, no gene assigned.
- H2O [cytoplasm] + GTP [cytoplasm] + YGL186C_mature [Golgi] → H+ [cytoplasm] + phosphate [cytoplasm] + GDP [cytoplasm] + YGL186C_folding [cell envelope]. YGL186C mature LDSV Arf1p Sec3p Sec5p Sec6p Sec8p Sec10p Sec15p Exo70p Exo84p Sec4p Chc1p Clc1p, no gene assigned.
- YGL186C_folding [cell envelope] → r_1108_4_complex [cytoplasm]. r_1108_4_complex_formation, no gene assigned.
- YGL186C_folding [cell envelope] → r_1133_4_complex [cytoplasm]. r_1133_4_complex_formation, no gene assigned.
- YGL186C_folding [cell envelope] → r_1176_4_fwd_complex [cytoplasm]. r_1176_4_fwd_complex_formation, no gene assigned.
- YGL186C_folding [cell envelope] → r_1176_4_rvs_complex [cytoplasm]. r_1176_4_rvs_complex_formation, no gene assigned.
- YGL186C_folding [cell envelope] → r_1253_fwd_complex [cytoplasm]. r_1253_fwd_complex_formation, no gene assigned.
- YGL186C_folding [cell envelope] → r_1253_rvs_complex [cytoplasm]. r_1253_rvs_complex_formation, no gene assigned.
- YGL187C_peptide [cytoplasm] → YGL187C_peptide [mitochondrion]. Importing YGL187C into m, no gene assigned.
- YGL187C_subunit [mitochondrion] → YGL187C_subunit [cytoplasm]. export YGL187C subunit from m, no gene assigned.
- YGL191W_peptide [cytoplasm] → YGL191W_peptide [mitochondrion]. Importing YGL191W into m, no gene assigned.
- YGL191W_subunit [mitochondrion] → YGL191W_subunit [cytoplasm]. export YGL191W subunit from m, no gene assigned.
- YGL205W_peptide [cytoplasm] → YGL205W_peptide [peroxisome]. Importing YGL205W into p, no gene assigned.
- YGL205W_subunit [peroxisome] → YGL205W_subunit [cytoplasm]. export YGL205W subunit from p, no gene assigned.
- 8 H2O [cytoplasm] + 8 ATP [cytoplasm] + YGL225W_translocate_3 [cytoplasm] → 8 H+ [cytoplasm] + 8 phosphate [cytoplasm] + 8 ADP [cytoplasm] + YGL225W [endoplasmic reticulum]. YGL225W_Post_translation_PSTA_sec_BIP_NEFS_complex, no gene assigned.
- 8 Ubiquitin_for_Transfer [cytoplasm] + YGL225W_M9_misf_G5 [endoplasmic reticulum] → 8 Ubiquitin [cytoplasm] + YGL225W_M9_misf_G6 [cytoplasm]. YGL225W_M9_Survaliancecplx formation of misfoled protein_Yos9p_Hrd1p_Hrd3p, no gene assigned.
- YGL225W_M9_misf_G6 [cytoplasm] → 8 N-acetyl-alpha-D-glucosamine 1-phosphate [cytoplasm] + 28 D-mannose [endoplasmic reticulum] + YGL225W_misfolding [cytoplasm]. YGL225W M9 ERAD sec Dsk2p Rad23p Png1p Uba1p complex, no gene assigned.
- YGL225W_M8_COP_coated [endoplasmic reticulum] → YGL225W_M8_COP_coated [cytoplasm]. YGL225W_M8_COPII_common_ERGLA_Sec12p_Sar1p_Sec23p_Sec24p_Erv29p COPII formation, no gene assigned.
- H2O [cytoplasm] + GTP [cytoplasm] + YGL225W_M8_COP_coated [cytoplasm] → H+ [cytoplasm] + phosphate [cytoplasm] + GDP [cytoplasm] + YGL225W_M8 [Golgi]. YGL225W_M8_COPII_common_ERGLA_Ypt1p_Uso1p_bug1p_Bet3p_Bet5p_Trs20p_Trs23p_Trs31p_Trs33p COPII fusion, no gene assigned.
- YGL225W_M8_GNG_G4_mature [Golgi] → YGL225W_folding [Golgi membrane]. YGL225W M8 GNG G4 mature transportFromGolgiToOthercompartment, no gene assigned.
- 2 YGL225W_folding [Golgi membrane] → r_1165_complex [cytoplasm]. r_1165_complex_formation, no gene assigned.
- 2 YGL225W_folding [Golgi membrane] → r_1803_fwd_complex [cytoplasm]. r_1803_fwd_complex_formation, no gene assigned.
- 2 YGL225W_folding [Golgi membrane] → r_1803_rvs_complex [cytoplasm]. r_1803_rvs_complex_formation, no gene assigned.
- YGL253W_peptide [cytoplasm] → YGL253W_peptide [nucleus]. Importing YGL253W into n, no gene assigned.
- YGL253W_subunit [nucleus] → YGL253W_subunit [cytoplasm]. export YGL253W subunit from n, no gene assigned.
- 9 H2O [cytoplasm] + 9 ATP [cytoplasm] + YGL255W_translocate_3 [cytoplasm] → 9 H+ [cytoplasm] + 9 phosphate [cytoplasm] + 9 ADP [cytoplasm] + YGL255W [endoplasmic reticulum]. YGL255W_Post_translation_PSTA_sec_BIP_NEFS_complex, no gene assigned.
- 8 Ubiquitin_for_Transfer [cytoplasm] + YGL255W_misf_G5 [endoplasmic reticulum] → 8 Ubiquitin [cytoplasm] + YGL255W_misf_G6 [cytoplasm]. YGL255W_Survaliancecplx formation of misfoled protein_Yos9p_Hrd1p_Hrd3p, no gene assigned.
- YGL255W_COP_coated [endoplasmic reticulum] → YGL255W_COP_coated [cytoplasm]. YGL255W_COPII_common_ERGLA_Sec12p_Sar1p_Sec23p_Sec24p_Erv29p COPII formation, no gene assigned.
- H2O [cytoplasm] + GTP [cytoplasm] + YGL255W_COP_coated [cytoplasm] → H+ [cytoplasm] + phosphate [cytoplasm] + GDP [cytoplasm] + YGL255W [Golgi]. YGL255W_COPII_common_ERGLA_Ypt1p_Uso1p_bug1p_Bet3p_Bet5p_Trs20p_Trs23p_Trs31p_Trs33p COPII fusion, no gene assigned.
- H2O [cytoplasm] + GTP [cytoplasm] + YGL255W_mature [Golgi] → H+ [cytoplasm] + phosphate [cytoplasm] + GDP [cytoplasm] + YGL255W_folding [cell envelope]. YGL255W mature LDSV Arf1p Sec3p Sec5p Sec6p Sec8p Sec10p Sec15p Exo70p Exo84p Sec4p Chc1p Clc1p, no gene assigned.
- YGL255W_folding [cell envelope] → r_4591_1_fwd_complex [cytoplasm]. r_4591_1_fwd_complex_formation, no gene assigned.
- YGL255W_folding [cell envelope] → r_4591_1_rvs_complex [cytoplasm]. r_4591_1_rvs_complex_formation, no gene assigned.
- YGL256W_peptide [cytoplasm] → YGL256W_peptide [mitochondrion]. Importing YGL256W into m, no gene assigned.
- YGL256W_subunit [mitochondrion] → YGL256W_subunit [cytoplasm]. export YGL256W subunit from m, no gene assigned.
- YGR010W_peptide [cytoplasm] → YGR010W_peptide [nucleus]. Importing YGR010W into n, no gene assigned.
- YGR010W_subunit [nucleus] → YGR010W_subunit [cytoplasm]. export YGR010W subunit from n, no gene assigned.
- YGR012W_peptide [cytoplasm] → YGR012W_peptide [mitochondrion]. Importing YGR012W into m, no gene assigned.
- YGR012W_subunit [mitochondrion] → YGR012W_subunit [cytoplasm]. export YGR012W subunit from m, no gene assigned.
- 3 H2O [cytoplasm] + 3 ATP [cytoplasm] + YGR020C_translocate_3 [cytoplasm] → 3 H+ [cytoplasm] + 3 phosphate [cytoplasm] + 3 ADP [cytoplasm] + YGR020C [endoplasmic reticulum]. YGR020C_Post_translation_PSTA_sec_BIP_NEFS_complex, no gene assigned.
- 8 Ubiquitin_for_Transfer [cytoplasm] + YGR020C_misf_G5 [endoplasmic reticulum] → 8 Ubiquitin [cytoplasm] + YGR020C_misf_G6 [cytoplasm]. YGR020C_Survaliancecplx formation of misfoled protein_Yos9p_Hrd1p_Hrd3p, no gene assigned.
- YGR020C_COP_coated [endoplasmic reticulum] → YGR020C_COP_coated [cytoplasm]. YGR020C_COPII_common_ERGLA_Sec12p_Sar1p_Sec23p_Sec24p_Erv29p COPII formation, no gene assigned.
- H2O [cytoplasm] + GTP [cytoplasm] + YGR020C_COP_coated [cytoplasm] → H+ [cytoplasm] + phosphate [cytoplasm] + GDP [cytoplasm] + YGR020C [Golgi]. YGR020C_COPII_common_ERGLA_Ypt1p_Uso1p_bug1p_Bet3p_Bet5p_Trs20p_Trs23p_Trs31p_Trs33p COPII fusion, no gene assigned.
- 4 H2O [cytoplasm] + 4 GTP [cytoplasm] + YGR020C_mature [Golgi] → 4 H+ [cytoplasm] + 4 phosphate [cytoplasm] + 4 GDP [cytoplasm] + YGR020C_mature_CPY_G1 [vacuole]. YGR020C mature CPYI Gga1p Gga2p Arf1p Apl4p Apl2p Apm1p Aps1p Chc1p Clc1p Pep12p Vps45p Vps5p Swa2p, no gene assigned.
- H2O [cytoplasm] + ATP [cytoplasm] + YGR020C_mature_CPY_G1 [vacuole] → H+ [cytoplasm] + phosphate [cytoplasm] + ADP [cytoplasm] + YGR020C_folding [vacuole]. YGR020C mature CPYII Vps4p Vps27p Apl6p Aps3p Apm3p Apl5p Vam3p, no gene assigned.
- 47 H2O [cytoplasm] + 47 ATP [cytoplasm] + YGR032W_translocate_3 [cytoplasm] → 47 H+ [cytoplasm] + 47 phosphate [cytoplasm] + 47 ADP [cytoplasm] + YGR032W [endoplasmic reticulum]. YGR032W_Post_translation_PSTA_sec_BIP_NEFS_complex, no gene assigned.
- 8 Ubiquitin_for_Transfer [cytoplasm] + YGR032W_misf_G5 [endoplasmic reticulum] → 8 Ubiquitin [cytoplasm] + YGR032W_misf_G6 [cytoplasm]. YGR032W_Survaliancecplx formation of misfoled protein_Yos9p_Hrd1p_Hrd3p, no gene assigned.
- YGR032W_COP_coated [endoplasmic reticulum] → YGR032W_COP_coated [cytoplasm]. YGR032W_COPII_common_ERGLA_Sec12p_Sar1p_Sec23p_Sec24p_Erv29p COPII formation, no gene assigned.
- H2O [cytoplasm] + GTP [cytoplasm] + YGR032W_COP_coated [cytoplasm] → H+ [cytoplasm] + phosphate [cytoplasm] + GDP [cytoplasm] + YGR032W [Golgi]. YGR032W_COPII_common_ERGLA_Ypt1p_Uso1p_bug1p_Bet3p_Bet5p_Trs20p_Trs23p_Trs31p_Trs33p COPII fusion, no gene assigned.
- H2O [cytoplasm] + GTP [cytoplasm] + YGR032W_mature [Golgi] → H+ [cytoplasm] + phosphate [cytoplasm] + GDP [cytoplasm] + YGR032W_folding [cell envelope]. YGR032W mature LDSV Arf1p Sec3p Sec5p Sec6p Sec8p Sec10p Sec15p Exo70p Exo84p Sec4p Chc1p Clc1p, no gene assigned.
- YGR032W_folding [cell envelope] → r_0005_1_complex [cytoplasm]. r_0005_1_complex_formation, no gene assigned.
- 6 H2O [cytoplasm] + 6 ATP [cytoplasm] + YGR036C_translocate_3 [cytoplasm] → 6 H+ [cytoplasm] + 6 phosphate [cytoplasm] + 6 ADP [cytoplasm] + YGR036C [endoplasmic reticulum]. YGR036C_Post_translation_PSTA_sec_BIP_NEFS_complex, no gene assigned.
- 8 Ubiquitin_for_Transfer [cytoplasm] + YGR036C_misf_G5 [endoplasmic reticulum] → 8 Ubiquitin [cytoplasm] + YGR036C_misf_G6 [cytoplasm]. YGR036C_ERADM_sec_Sbh1p_Sss1p_Ssh1p_Cdc48p_Ubx2p_Ufd1p_Npl4p_complex, no gene assigned.
- YGR036C_COP_coated [endoplasmic reticulum] → YGR036C_COP_coated [cytoplasm]. YGR036C_COPII_common_ERGLA_Sec12p_Sar1p_Sec23p_Sec24p_Erv29p COPII formation, no gene assigned.
- H2O [cytoplasm] + GTP [cytoplasm] + YGR036C_COP_coated [cytoplasm] → H+ [cytoplasm] + phosphate [cytoplasm] + GDP [cytoplasm] + YGR036C [Golgi]. YGR036C_COPII_common_ERGLA_Ypt1p_Uso1p_bug1p_Bet3p_Bet5p_Trs20p_Trs23p_Trs31p_Trs33p COPII fusion, no gene assigned.
- 2 H2O [cytoplasm] + 2 GTP [cytoplasm] + YGR036C_mature [Golgi] → 2 H+ [cytoplasm] + 2 phosphate [cytoplasm] + 2 GDP [cytoplasm] + YGR036C_mature_COPI_G1 [cytoplasm]. YGR036C mature GLER COPI formation Arf1p Gea1p Gea2p Rer1p Erd2p Cop1p Sec26p Sec27p Sec21p Ret2p Sec28p Ret3p, no gene assigned.
- YGR036C_mature_COPI_G1 [cytoplasm] → YGR036C_mature [endoplasmic reticulum]. YGR036C mature GLER COPI uncoating and fission Rer1p Ret2p Cop1p Sec27p Sec21p Bet1p, no gene assigned.
- YGR036C_mature [endoplasmic reticulum] → YGR036C_folding [endoplasmic reticulum membrane]. YGR036C_mature_GLER3_final demand, no gene assigned.
- YGR036C_folding [endoplasmic reticulum membrane] → r_4250_fwd_complex [cytoplasm]. r_4250_fwd_complex_formation, no gene assigned.
- YGR036C_folding [endoplasmic reticulum membrane] → r_4250_rvs_complex [cytoplasm]. r_4250_rvs_complex_formation, no gene assigned.
- YGR036C_folding [endoplasmic reticulum membrane] → r_4691_complex [cytoplasm]. r_4691_complex_formation, no gene assigned.
- YGR043C_peptide [cytoplasm] → YGR043C_peptide [nucleus]. Importing YGR043C into n, no gene assigned.
- YGR043C_subunit [nucleus] → YGR043C_subunit [cytoplasm]. export YGR043C subunit from n, no gene assigned.
- YGR046W_peptide [cytoplasm] → YGR046W_peptide [mitochondrion]. Importing YGR046W into m, no gene assigned.
- YGR046W_subunit [mitochondrion] → YGR046W_subunit [cytoplasm]. export YGR046W subunit from m, no gene assigned.
- 14 H2O [cytoplasm] + 14 ATP [cytoplasm] + YGR055W_translocate_3 [cytoplasm] → 14 H+ [cytoplasm] + 14 phosphate [cytoplasm] + 14 ADP [cytoplasm] + YGR055W [endoplasmic reticulum]. YGR055W_Post_translation_PSTA_sec_BIP_NEFS_complex, no gene assigned.
- 8 Ubiquitin_for_Transfer [cytoplasm] + YGR055W_misf_G5 [endoplasmic reticulum] → 8 Ubiquitin [cytoplasm] + YGR055W_misf_G6 [cytoplasm]. YGR055W_Survaliancecplx formation of misfoled protein_Yos9p_Hrd1p_Hrd3p, no gene assigned.
- YGR055W_COP_coated [endoplasmic reticulum] → YGR055W_COP_coated [cytoplasm]. YGR055W_COPII_common_ERGLA_Sec12p_Sar1p_Sec23p_Sec24p_Erv29p COPII formation, no gene assigned.
- H2O [cytoplasm] + GTP [cytoplasm] + YGR055W_COP_coated [cytoplasm] → H+ [cytoplasm] + phosphate [cytoplasm] + GDP [cytoplasm] + YGR055W [Golgi]. YGR055W_COPII_common_ERGLA_Ypt1p_Uso1p_bug1p_Bet3p_Bet5p_Trs20p_Trs23p_Trs31p_Trs33p COPII fusion, no gene assigned.
- H2O [cytoplasm] + GTP [cytoplasm] + YGR055W_mature [Golgi] → H+ [cytoplasm] + phosphate [cytoplasm] + GDP [cytoplasm] + YGR055W_folding [cell envelope]. YGR055W mature LDSV Arf1p Sec3p Sec5p Sec6p Sec8p Sec10p Sec15p Exo70p Exo84p Sec4p Chc1p Clc1p, no gene assigned.
- YGR055W_folding [cell envelope] → r_1214_5_fwd_complex [cytoplasm]. r_1214_5_fwd_complex_formation, no gene assigned.
- YGR055W_folding [cell envelope] → r_1214_5_rvs_complex [cytoplasm]. r_1214_5_rvs_complex_formation, no gene assigned.
- H2O [cytoplasm] + YGR060W_translocate_3 [cytoplasm] → YGR060W [endoplasmic reticulum] + YGR060W_sp [endoplasmic reticulum]. YGR060W Signal peptidase, no gene assigned.
- YGR060W_sp [endoplasmic reticulum] → YGR060W_sp [cytoplasm]. YGR060W_export sp to cytosol, no gene assigned.
- 8 Ubiquitin_for_Transfer [cytoplasm] + YGR060W_misf_G5 [endoplasmic reticulum] → 8 Ubiquitin [cytoplasm] + YGR060W_misf_G6 [cytoplasm]. YGR060W_Survaliancecplx formation of misfoled protein_Yos9p_Hrd1p_Hrd3p, no gene assigned.
- YGR060W_COP_coated [endoplasmic reticulum] → YGR060W_COP_coated [cytoplasm]. YGR060W_COPII_common_ERGLA_Sec12p_Sar1p_Sec23p_Sec24p_Erv29p COPII formation, no gene assigned.
- H2O [cytoplasm] + GTP [cytoplasm] + YGR060W_COP_coated [cytoplasm] → H+ [cytoplasm] + phosphate [cytoplasm] + GDP [cytoplasm] + YGR060W [Golgi]. YGR060W_COPII_common_ERGLA_Ypt1p_Uso1p_bug1p_Bet3p_Bet5p_Trs20p_Trs23p_Trs31p_Trs33p COPII fusion, no gene assigned.
- H2O [cytoplasm] + GTP [cytoplasm] + YGR060W_mature [Golgi] → H+ [cytoplasm] + phosphate [cytoplasm] + GDP [cytoplasm] + YGR060W_folding [cell envelope]. YGR060W mature LDSV Arf1p Sec3p Sec5p Sec6p Sec8p Sec10p Sec15p Exo70p Exo84p Sec4p Chc1p Clc1p, no gene assigned.
- YGR060W_folding [cell envelope] → r_0238_complex [cytoplasm]. r_0238_complex_formation, no gene assigned.
- YGR060W_folding [cell envelope] → r_0239_complex [cytoplasm]. r_0239_complex_formation, no gene assigned.
- YGR060W_folding [cell envelope] → r_0240_complex [cytoplasm]. r_0240_complex_formation, no gene assigned.
- YGR060W_folding [cell envelope] → r_0241_complex [cytoplasm]. r_0241_complex_formation, no gene assigned.
- YGR062C_peptide [cytoplasm] → YGR062C_peptide [mitochondrion]. Importing YGR062C into m, no gene assigned.
- YGR062C_subunit [mitochondrion] → YGR062C_subunit [cytoplasm]. export YGR062C subunit from m, no gene assigned.
- 15 H2O [cytoplasm] + 15 ATP [cytoplasm] + YGR065C_translocate_3 [cytoplasm] → 15 H+ [cytoplasm] + 15 phosphate [cytoplasm] + 15 ADP [cytoplasm] + YGR065C [endoplasmic reticulum]. YGR065C_Post_translation_PSTA_sec_BIP_NEFS_complex, no gene assigned.
- 8 Ubiquitin_for_Transfer [cytoplasm] + YGR065C_misf_G5 [endoplasmic reticulum] → 8 Ubiquitin [cytoplasm] + YGR065C_misf_G6 [cytoplasm]. YGR065C_Survaliancecplx formation of misfoled protein_Yos9p_Hrd1p_Hrd3p, no gene assigned.
- YGR065C_COP_coated [endoplasmic reticulum] → YGR065C_COP_coated [cytoplasm]. YGR065C_COPII_common_ERGLA_Sec12p_Sar1p_Sec23p_Sec24p_Erv29p COPII formation, no gene assigned.
- H2O [cytoplasm] + GTP [cytoplasm] + YGR065C_COP_coated [cytoplasm] → H+ [cytoplasm] + phosphate [cytoplasm] + GDP [cytoplasm] + YGR065C [Golgi]. YGR065C_COPII_common_ERGLA_Ypt1p_Uso1p_bug1p_Bet3p_Bet5p_Trs20p_Trs23p_Trs31p_Trs33p COPII fusion, no gene assigned.
- H2O [cytoplasm] + GTP [cytoplasm] + YGR065C_mature [Golgi] → H+ [cytoplasm] + phosphate [cytoplasm] + GDP [cytoplasm] + YGR065C_folding [cell envelope]. YGR065C mature LDSV Arf1p Sec3p Sec5p Sec6p Sec8p Sec10p Sec15p Exo70p Exo84p Sec4p Chc1p Clc1p, no gene assigned.
- YGR065C_folding [cell envelope] → r_1119_complex [cytoplasm]. r_1119_complex_formation, no gene assigned.
- YGR096W_peptide [cytoplasm] → YGR096W_peptide [mitochondrion]. Importing YGR096W into m, no gene assigned.
- YGR096W_subunit [mitochondrion] → YGR096W_subunit [cytoplasm]. export YGR096W subunit from m, no gene assigned.
- YGR110W_peptide [cytoplasm] → YGR110W_peptide [mitochondrion]. Importing YGR110W into m, no gene assigned.
- YGR110W_subunit [mitochondrion] → YGR110W_subunit [cytoplasm]. export YGR110W subunit from m, no gene assigned.
- H2O [cytoplasm] + YGR121C_translocate_3 [cytoplasm] → YGR121C [endoplasmic reticulum] + YGR121C_sp [endoplasmic reticulum]. YGR121C Signal peptidase, no gene assigned.
- YGR121C_sp [endoplasmic reticulum] → YGR121C_sp [cytoplasm]. YGR121C_export sp to cytosol, no gene assigned.
- 8 Ubiquitin_for_Transfer [cytoplasm] + YGR121C_misf_G5 [endoplasmic reticulum] → 8 Ubiquitin [cytoplasm] + YGR121C_misf_G6 [cytoplasm]. YGR121C_Survaliancecplx formation of misfoled protein_Yos9p_Hrd1p_Hrd3p, no gene assigned.
- YGR121C_COP_coated [endoplasmic reticulum] → YGR121C_COP_coated [cytoplasm]. YGR121C_COPII_common_ERGLA_Sec12p_Sar1p_Sec23p_Sec24p_Erv29p COPII formation, no gene assigned.
- H2O [cytoplasm] + GTP [cytoplasm] + YGR121C_COP_coated [cytoplasm] → H+ [cytoplasm] + phosphate [cytoplasm] + GDP [cytoplasm] + YGR121C [Golgi]. YGR121C_COPII_common_ERGLA_Ypt1p_Uso1p_bug1p_Bet3p_Bet5p_Trs20p_Trs23p_Trs31p_Trs33p COPII fusion, no gene assigned.
- H2O [cytoplasm] + GTP [cytoplasm] + YGR121C_mature [Golgi] → H+ [cytoplasm] + phosphate [cytoplasm] + GDP [cytoplasm] + YGR121C_folding [cell envelope]. YGR121C mature LDSV Arf1p Sec3p Sec5p Sec6p Sec8p Sec10p Sec15p Exo70p Exo84p Sec4p Chc1p Clc1p, no gene assigned.
- YGR121C_folding [cell envelope] → r_1115_2_fwd_complex [cytoplasm]. r_1115_2_fwd_complex_formation, no gene assigned.
- YGR121C_folding [cell envelope] → r_1115_2_rvs_complex [cytoplasm]. r_1115_2_rvs_complex_formation, no gene assigned.
- 15 H2O [cytoplasm] + 15 ATP [cytoplasm] + YGR138C_translocate_3 [cytoplasm] → 15 H+ [cytoplasm] + 15 phosphate [cytoplasm] + 15 ADP [cytoplasm] + YGR138C [endoplasmic reticulum]. YGR138C_Post_translation_PSTA_sec_BIP_NEFS_complex, no gene assigned.
- 8 Ubiquitin_for_Transfer [cytoplasm] + YGR138C_misf_G5 [endoplasmic reticulum] → 8 Ubiquitin [cytoplasm] + YGR138C_misf_G6 [cytoplasm]. YGR138C_Survaliancecplx formation of misfoled protein_Yos9p_Hrd1p_Hrd3p, no gene assigned.
- YGR138C_COP_coated [endoplasmic reticulum] → YGR138C_COP_coated [cytoplasm]. YGR138C_COPII_common_ERGLA_Sec12p_Sar1p_Sec23p_Sec24p_Erv29p COPII formation, no gene assigned.
- H2O [cytoplasm] + GTP [cytoplasm] + YGR138C_COP_coated [cytoplasm] → H+ [cytoplasm] + phosphate [cytoplasm] + GDP [cytoplasm] + YGR138C [Golgi]. YGR138C_COPII_common_ERGLA_Ypt1p_Uso1p_bug1p_Bet3p_Bet5p_Trs20p_Trs23p_Trs31p_Trs33p COPII fusion, no gene assigned.
- H2O [cytoplasm] + GTP [cytoplasm] + YGR138C_mature [Golgi] → H+ [cytoplasm] + phosphate [cytoplasm] + GDP [cytoplasm] + YGR138C_folding [cell envelope]. YGR138C mature LDSV Arf1p Sec3p Sec5p Sec6p Sec8p Sec10p Sec15p Exo70p Exo84p Sec4p Chc1p Clc1p, no gene assigned.
- YGR138C_folding [cell envelope] → r_1262_1_fwd_complex [cytoplasm]. r_1262_1_fwd_complex_formation, no gene assigned.
- YGR138C_folding [cell envelope] → r_1262_1_rvs_complex [cytoplasm]. r_1262_1_rvs_complex_formation, no gene assigned.
- YGR138C_folding [cell envelope] → r_1263_1_fwd_complex [cytoplasm]. r_1263_1_fwd_complex_formation, no gene assigned.
- YGR138C_folding [cell envelope] → r_1263_1_rvs_complex [cytoplasm]. r_1263_1_rvs_complex_formation, no gene assigned.
- H2O [cytoplasm] + YGR143W_translocate_3 [cytoplasm] → YGR143W [endoplasmic reticulum] + YGR143W_sp [endoplasmic reticulum]. YGR143W Signal peptidase, no gene assigned.
- YGR143W_sp [endoplasmic reticulum] → YGR143W_sp [cytoplasm]. YGR143W_export sp to cytosol, no gene assigned.
- 8 Ubiquitin_for_Transfer [cytoplasm] + YGR143W_M9_misf_G5 [endoplasmic reticulum] → 8 Ubiquitin [cytoplasm] + YGR143W_M9_misf_G6 [cytoplasm]. YGR143W_M9_Survaliancecplx formation of misfoled protein_Yos9p_Hrd1p_Hrd3p, no gene assigned.
- YGR143W_M9_misf_G6 [cytoplasm] → 12 N-acetyl-alpha-D-glucosamine 1-phosphate [cytoplasm] + 42 D-mannose [endoplasmic reticulum] + YGR143W_misfolding [cytoplasm]. YGR143W M9 ERAD sec Dsk2p Rad23p Png1p Uba1p complex, no gene assigned.
- YGR143W_M8_COP_coated [endoplasmic reticulum] → YGR143W_M8_COP_coated [cytoplasm]. YGR143W_M8_COPII_common_ERGLA_Sec12p_Sar1p_Sec23p_Sec24p_Erv29p COPII formation, no gene assigned.
- H2O [cytoplasm] + GTP [cytoplasm] + YGR143W_M8_COP_coated [cytoplasm] → H+ [cytoplasm] + phosphate [cytoplasm] + GDP [cytoplasm] + YGR143W_M8 [Golgi]. YGR143W_M8_COPII_common_ERGLA_Ypt1p_Uso1p_bug1p_Bet3p_Bet5p_Trs20p_Trs23p_Trs31p_Trs33p COPII fusion, no gene assigned.
- H2O [cytoplasm] + GTP [cytoplasm] + YGR143W_M8_GNG_G4_mature [Golgi] → H+ [cytoplasm] + phosphate [cytoplasm] + GDP [cytoplasm] + YGR143W_folding [cell envelope]. YGR143W M8 GNG G4 mature LDSV Arf1p Sec3p Sec5p Sec6p Sec8p Sec10p Sec15p Exo70p Exo84p Sec4p Chc1p Clc1p, no gene assigned.
- YGR143W_folding [cell envelope] → r_0006_1_complex [cytoplasm]. r_0006_1_complex_formation, no gene assigned.
- YGR144W_peptide [cytoplasm] → YGR144W_peptide [nucleus]. Importing YGR144W into n, no gene assigned.
- YGR144W_subunit [nucleus] → YGR144W_subunit [cytoplasm]. export YGR144W subunit from n, no gene assigned.
- YGR154C_peptide [cytoplasm] → YGR154C_peptide [peroxisome]. Importing YGR154C into p, no gene assigned.
- YGR154C_subunit [peroxisome] → YGR154C_subunit [cytoplasm]. export YGR154C subunit from p, no gene assigned.
- 22 H2O [cytoplasm] + 22 ATP [cytoplasm] + YGR157W_translocate_3 [cytoplasm] → 22 H+ [cytoplasm] + 22 phosphate [cytoplasm] + 22 ADP [cytoplasm] + YGR157W [endoplasmic reticulum]. YGR157W_Post_translation_PSTA_sec_BIP_NEFS_complex, no gene assigned.
- 8 Ubiquitin_for_Transfer [cytoplasm] + YGR157W_misf_G5 [endoplasmic reticulum] → 8 Ubiquitin [cytoplasm] + YGR157W_misf_G6 [cytoplasm]. YGR157W_Survaliancecplx formation of misfoled protein_Yos9p_Hrd1p_Hrd3p, no gene assigned.
- YGR157W_COP_coated [endoplasmic reticulum] → YGR157W_COP_coated [cytoplasm]. YGR157W_COPII_common_ERGLA_Sec12p_Sar1p_Sec23p_Sec24p_Erv29p COPII formation, no gene assigned.
- H2O [cytoplasm] + GTP [cytoplasm] + YGR157W_COP_coated [cytoplasm] → H+ [cytoplasm] + phosphate [cytoplasm] + GDP [cytoplasm] + YGR157W [Golgi]. YGR157W_COPII_common_ERGLA_Ypt1p_Uso1p_bug1p_Bet3p_Bet5p_Trs20p_Trs23p_Trs31p_Trs33p COPII fusion, no gene assigned.
- H2O [cytoplasm] + GTP [cytoplasm] + YGR157W_mature [Golgi] → H+ [cytoplasm] + phosphate [cytoplasm] + GDP [cytoplasm] + YGR157W_folding [cell envelope]. YGR157W mature LDSV Arf1p Sec3p Sec5p Sec6p Sec8p Sec10p Sec15p Exo70p Exo84p Sec4p Chc1p Clc1p, no gene assigned.
- YGR157W_folding [cell envelope] → r_2488_1_complex [cytoplasm]. r_2488_1_complex_formation, no gene assigned.
- YGR157W_folding [cell envelope] → r_2489_1_complex [cytoplasm]. r_2489_1_complex_formation, no gene assigned.
- YGR157W_folding [cell envelope] → r_2490_1_complex [cytoplasm]. r_2490_1_complex_formation, no gene assigned.
- YGR157W_folding [cell envelope] → r_2491_1_complex [cytoplasm]. r_2491_1_complex_formation, no gene assigned.
- YGR157W_folding [cell envelope] → r_2492_1_complex [cytoplasm]. r_2492_1_complex_formation, no gene assigned.
- YGR157W_folding [cell envelope] → r_2493_1_complex [cytoplasm]. r_2493_1_complex_formation, no gene assigned.
- YGR157W_folding [cell envelope] → r_2494_1_complex [cytoplasm]. r_2494_1_complex_formation, no gene assigned.
- YGR157W_folding [cell envelope] → r_2495_1_complex [cytoplasm]. r_2495_1_complex_formation, no gene assigned.
- 28 H2O [cytoplasm] + 28 ATP [cytoplasm] + YGR170W_translocate_3 [cytoplasm] → 28 H+ [cytoplasm] + 28 phosphate [cytoplasm] + 28 ADP [cytoplasm] + YGR170W [endoplasmic reticulum]. YGR170W_Post_translation_PSTA_sec_BIP_NEFS_complex, no gene assigned.
- 8 Ubiquitin_for_Transfer [cytoplasm] + YGR170W_misf_G5 [endoplasmic reticulum] → 8 Ubiquitin [cytoplasm] + YGR170W_misf_G6 [cytoplasm]. YGR170W_Survaliancecplx formation of misfoled protein_Yos9p_Hrd1p_Hrd3p, no gene assigned.
- YGR170W_COP_coated [endoplasmic reticulum] → YGR170W_COP_coated [cytoplasm]. YGR170W_COPII_common_ERGLA_Sec12p_Sar1p_Sec23p_Sec24p_Erv29p COPII formation, no gene assigned.
- H2O [cytoplasm] + GTP [cytoplasm] + YGR170W_COP_coated [cytoplasm] → H+ [cytoplasm] + phosphate [cytoplasm] + GDP [cytoplasm] + YGR170W [Golgi]. YGR170W_COPII_common_ERGLA_Ypt1p_Uso1p_bug1p_Bet3p_Bet5p_Trs20p_Trs23p_Trs31p_Trs33p COPII fusion, no gene assigned.
- YGR171C_peptide [cytoplasm] → YGR171C_peptide [mitochondrion]. Importing YGR171C into m, no gene assigned.
- YGR171C_subunit [mitochondrion] → YGR171C_subunit [cytoplasm]. export YGR171C subunit from m, no gene assigned.
- 12 H2O [cytoplasm] + 12 ATP [cytoplasm] + YGR175C_translocate_3 [cytoplasm] → 12 H+ [cytoplasm] + 12 phosphate [cytoplasm] + 12 ADP [cytoplasm] + YGR175C [endoplasmic reticulum]. YGR175C_Post_translation_PSTA_sec_BIP_NEFS_complex, no gene assigned.
- 8 Ubiquitin_for_Transfer [cytoplasm] + YGR175C_misf_G5 [endoplasmic reticulum] → 8 Ubiquitin [cytoplasm] + YGR175C_misf_G6 [cytoplasm]. YGR175C_ERADM_sec_Sbh1p_Sss1p_Ssh1p_Cdc48p_Ubx2p_Ufd1p_Npl4p_complex, no gene assigned.
- YGR175C_COP_coated [endoplasmic reticulum] → YGR175C_COP_coated [cytoplasm]. YGR175C_COPII_common_ERGLA_Sec12p_Sar1p_Sec23p_Sec24p_Erv29p COPII formation, no gene assigned.
- H2O [cytoplasm] + GTP [cytoplasm] + YGR175C_COP_coated [cytoplasm] → H+ [cytoplasm] + phosphate [cytoplasm] + GDP [cytoplasm] + YGR175C [Golgi]. YGR175C_COPII_common_ERGLA_Ypt1p_Uso1p_bug1p_Bet3p_Bet5p_Trs20p_Trs23p_Trs31p_Trs33p COPII fusion, no gene assigned.
- 2 H2O [cytoplasm] + 2 GTP [cytoplasm] + YGR175C_mature [Golgi] → 2 H+ [cytoplasm] + 2 phosphate [cytoplasm] + 2 GDP [cytoplasm] + YGR175C_mature_COPI_G1 [cytoplasm]. YGR175C mature GLER COPI formation Arf1p Gea1p Gea2p Rer1p Erd2p Cop1p Sec26p Sec27p Sec21p Ret2p Sec28p Ret3p, no gene assigned.
- YGR175C_mature_COPI_G1 [cytoplasm] → YGR175C_mature [endoplasmic reticulum]. YGR175C mature GLER COPI uncoating and fission Rer1p Ret2p Cop1p Sec27p Sec21p Bet1p, no gene assigned.
- YGR180C_peptide [cytoplasm] → YGR180C_peptide [nucleus]. Importing YGR180C into n, no gene assigned.
- YGR180C_subunit [nucleus] → YGR180C_subunit [cytoplasm]. export YGR180C subunit from n, no gene assigned.
- YGR183C_peptide [cytoplasm] → YGR183C_peptide [mitochondrion]. Importing YGR183C into m, no gene assigned.
- YGR183C_subunit [mitochondrion] → YGR183C_subunit [cytoplasm]. export YGR183C subunit from m, no gene assigned.
- 15 H2O [cytoplasm] + 15 ATP [cytoplasm] + YGR191W_translocate_3 [cytoplasm] → 15 H+ [cytoplasm] + 15 phosphate [cytoplasm] + 15 ADP [cytoplasm] + YGR191W [endoplasmic reticulum]. YGR191W_Post_translation_PSTA_sec_BIP_NEFS_complex, no gene assigned.
- 8 Ubiquitin_for_Transfer [cytoplasm] + YGR191W_misf_G5 [endoplasmic reticulum] → 8 Ubiquitin [cytoplasm] + YGR191W_misf_G6 [cytoplasm]. YGR191W_Survaliancecplx formation of misfoled protein_Yos9p_Hrd1p_Hrd3p, no gene assigned.
- YGR191W_COP_coated [endoplasmic reticulum] → YGR191W_COP_coated [cytoplasm]. YGR191W_COPII_common_ERGLA_Sec12p_Sar1p_Sec23p_Sec24p_Erv29p COPII formation, no gene assigned.
- H2O [cytoplasm] + GTP [cytoplasm] + YGR191W_COP_coated [cytoplasm] → H+ [cytoplasm] + phosphate [cytoplasm] + GDP [cytoplasm] + YGR191W [Golgi]. YGR191W_COPII_common_ERGLA_Ypt1p_Uso1p_bug1p_Bet3p_Bet5p_Trs20p_Trs23p_Trs31p_Trs33p COPII fusion, no gene assigned.
- H2O [cytoplasm] + GTP [cytoplasm] + YGR191W_mature [Golgi] → H+ [cytoplasm] + phosphate [cytoplasm] + GDP [cytoplasm] + YGR191W_folding [cell envelope]. YGR191W mature LDSV Arf1p Sec3p Sec5p Sec6p Sec8p Sec10p Sec15p Exo70p Exo84p Sec4p Chc1p Clc1p, no gene assigned.
- YGR191W_folding [cell envelope] → r_1201_2_fwd_complex [cytoplasm]. r_1201_2_fwd_complex_formation, no gene assigned.
- YGR191W_folding [cell envelope] → r_1201_2_rvs_complex [cytoplasm]. r_1201_2_rvs_complex_formation, no gene assigned.
- YGR191W_folding [cell envelope] → r_4590_fwd_complex [cytoplasm]. r_4590_fwd_complex_formation, no gene assigned.
- YGR191W_folding [cell envelope] → r_4590_rvs_complex [cytoplasm]. r_4590_rvs_complex_formation, no gene assigned.
- YGR191W_folding [cell envelope] → r_4592_1_fwd_complex [cytoplasm]. r_4592_1_fwd_complex_formation, no gene assigned.
- YGR191W_folding [cell envelope] → r_4592_1_rvs_complex [cytoplasm]. r_4592_1_rvs_complex_formation, no gene assigned.
- YGR193C_peptide [cytoplasm] → YGR193C_peptide [mitochondrion]. Importing YGR193C into m, no gene assigned.
- YGR193C_subunit [mitochondrion] → YGR193C_subunit [cytoplasm]. export YGR193C subunit from m, no gene assigned.
- YGR208W_peptide [cytoplasm] → YGR208W_peptide [nucleus]. Importing YGR208W into n, no gene assigned.
- YGR208W_subunit [nucleus] → YGR208W_subunit [cytoplasm]. export YGR208W subunit from n, no gene assigned.
- 3 H2O [cytoplasm] + 3 ATP [cytoplasm] + YGR209C_translocate_3 [cytoplasm] → 3 H+ [cytoplasm] + 3 phosphate [cytoplasm] + 3 ADP [cytoplasm] + YGR209C [endoplasmic reticulum]. YGR209C_Post_translation_PSTA_sec_BIP_NEFS_complex, no gene assigned.
- 8 Ubiquitin_for_Transfer [cytoplasm] + YGR209C_DSB_misf_G5 [endoplasmic reticulum] → 8 Ubiquitin [cytoplasm] + YGR209C_DSB_misf_G6 [cytoplasm]. YGR209C_DSB_Survaliancecplx formation of misfoled protein_Yos9p_Hrd1p_Hrd3p, no gene assigned.
- YGR209C_DSB_COP_coated [endoplasmic reticulum] → YGR209C_DSB_COP_coated [cytoplasm]. YGR209C_DSB_COPII_common_ERGLA_Sec12p_Sar1p_Sec23p_Sec24p_Erv29p COPII formation, no gene assigned.
- H2O [cytoplasm] + GTP [cytoplasm] + YGR209C_DSB_COP_coated [cytoplasm] → H+ [cytoplasm] + phosphate [cytoplasm] + GDP [cytoplasm] + YGR209C_DSB [Golgi]. YGR209C_DSB_COPII_common_ERGLA_Ypt1p_Uso1p_bug1p_Bet3p_Bet5p_Trs20p_Trs23p_Trs31p_Trs33p COPII fusion, no gene assigned.
- YGR209C_DSB_mature [Golgi] → YGR209C_folding [Golgi membrane]. YGR209C DSB mature transportFromGolgiToOthercompartment, no gene assigned.
- 2 YGR209C_folding [Golgi membrane] + 2 YLR109W_folding [cytoplasm] → r_0552_1_complex [cytoplasm]. r_0552_1_complex_formation, no gene assigned.
- 2 YGR209C_folding [Golgi membrane] + 2 YPR167C_folding [cytoplasm] → r_0883_1_complex [cytoplasm]. r_0883_1_complex_formation, no gene assigned.
- 2 YGR209C_folding [Golgi membrane] → r_0970_complex [cytoplasm]. r_0970_complex_formation, no gene assigned.
- 2 YGR209C_folding [Golgi membrane] → r_0971_complex [cytoplasm]. r_0971_complex_formation, no gene assigned.
- 2 YGR209C_folding [Golgi membrane] → r_0972_complex [cytoplasm]. r_0972_complex_formation, no gene assigned.
- 2 YGR209C_folding [Golgi membrane] → r_0973_complex [cytoplasm]. r_0973_complex_formation, no gene assigned.
- 2 YGR209C_folding [Golgi membrane] + YIL010W_folding [nucleus] → r_1037_1_complex [cytoplasm]. r_1037_1_complex_formation, no gene assigned.
- YGR216C_translocate_2 [cytoplasm] → YGR216C [endoplasmic reticulum]. YGR216C_Post_translation_PSTB_sec_Get1_Get2_complex, no gene assigned.
- YGR216C_GPI_G1 [endoplasmic reticulum] → palmitate [endoplasmic reticulum membrane] + YGR216C_GPI_G2 [endoplasmic reticulum]. YGR216C_GPI_removes the acyl chain from the inositol_Bst1p, no gene assigned.
- 8 Ubiquitin_for_Transfer [cytoplasm] + YGR216C_GPI_G6_misf_G5 [endoplasmic reticulum] → 8 Ubiquitin [cytoplasm] + YGR216C_GPI_G6_misf_G6 [cytoplasm]. YGR216C_GPI_G6_Survaliancecplx formation of misfoled protein_Yos9p_Hrd1p_Hrd3p, no gene assigned.
- YGR216C_GPI_G6_GPI_G1_COP [endoplasmic reticulum] → YGR216C_GPI_G6_GPI_G2_COP [cytoplasm]. YGR216C_GPI_G6_COPII_GPI_ERGLB_Sec13p_Sec31p_Sec16p_Sed4p_Sec5p_Sec17p COPII formation, no gene assigned.
- H2O [cytoplasm] + GTP [cytoplasm] + YGR216C_GPI_G6_GPI_G2_COP [cytoplasm] → H+ [cytoplasm] + phosphate [cytoplasm] + GDP [cytoplasm] + YGR216C_GPI_G6 [Golgi]. YGR216C_GPI_G6_COPII_GPI_ERGLB_Ypt1p_Uso1p_bug1p_Bet3p_Bet5p_Trs20p_Trs23p_Trs31p_Trs33p COPII fusion, no gene assigned.
- YGR216C_GPI_G6_mature [Golgi] → YGR216C_folding [cytoplasm]. YGR216C GPI G6 mature transportFromGolgiToOthercompartment, no gene assigned.
- 13 H2O [cytoplasm] + 13 ATP [cytoplasm] + YGR227W_translocate_3 [cytoplasm] → 13 H+ [cytoplasm] + 13 phosphate [cytoplasm] + 13 ADP [cytoplasm] + YGR227W [endoplasmic reticulum]. YGR227W_Post_translation_PSTA_sec_BIP_NEFS_complex, no gene assigned.
- 8 Ubiquitin_for_Transfer [cytoplasm] + YGR227W_M9_misf_G5 [endoplasmic reticulum] → 8 Ubiquitin [cytoplasm] + YGR227W_M9_misf_G6 [cytoplasm]. YGR227W M9 ERADM sec Sbh1p Sss1p Ssh1p Cdc48p Ubx2p Ufd1p Npl4p complex, no gene assigned.
- YGR227W_M9_misf_G6 [cytoplasm] → 6 N-acetyl-alpha-D-glucosamine 1-phosphate [cytoplasm] + 21 D-mannose [endoplasmic reticulum] + YGR227W_misfolding [cytoplasm]. YGR227W M9 ERAD sec Dsk2p Rad23p Png1p Uba1p complex, no gene assigned.
- YGR227W_M8_COP_coated [endoplasmic reticulum] → YGR227W_M8_COP_coated [cytoplasm]. YGR227W_M8_COPII_common_ERGLA_Sec12p_Sar1p_Sec23p_Sec24p_Erv29p COPII formation, no gene assigned.
- H2O [cytoplasm] + GTP [cytoplasm] + YGR227W_M8_COP_coated [cytoplasm] → H+ [cytoplasm] + phosphate [cytoplasm] + GDP [cytoplasm] + YGR227W_M8 [Golgi]. YGR227W_M8_COPII_common_ERGLA_Ypt1p_Uso1p_bug1p_Bet3p_Bet5p_Trs20p_Trs23p_Trs31p_Trs33p COPII fusion, no gene assigned.
- 2 H2O [cytoplasm] + 2 GTP [cytoplasm] + YGR227W_M8_GNG_G4_mature [Golgi] → 2 H+ [cytoplasm] + 2 phosphate [cytoplasm] + 2 GDP [cytoplasm] + YGR227W_M8_GNG_G4_mature_COPI_G1 [cytoplasm]. YGR227W M8 GNG G4 mature GLER COPI formation Arf1p Gea1p Gea2p Rer1p Erd2p Cop1p Sec26p Sec27p Sec21p Ret2p Sec28p Ret3p, no gene assigned.
- YGR227W_M8_GNG_G4_mature_COPI_G1 [cytoplasm] → YGR227W_mature [endoplasmic reticulum]. YGR227W M8 GNG G4 mature GLER COPI uncoating and fission Rer1p Ret2p Cop1p Sec27p Sec21p Bet1p, no gene assigned.
- YGR227W_mature [endoplasmic reticulum] → YGR227W_folding [endoplasmic reticulum membrane]. YGR227W_M8_GNG_G4_mature_GLER3_final demand, no gene assigned.
- YGR227W_folding [endoplasmic reticulum membrane] → r_4253_fwd_complex [cytoplasm]. r_4253_fwd_complex_formation, no gene assigned.
- YGR227W_folding [endoplasmic reticulum membrane] → r_4253_rvs_complex [cytoplasm]. r_4253_rvs_complex_formation, no gene assigned.
- YGR227W_folding [endoplasmic reticulum membrane] → r_4690_complex [cytoplasm]. r_4690_complex_formation, no gene assigned.
- YGR243W_peptide [cytoplasm] → YGR243W_peptide [mitochondrion]. Importing YGR243W into m, no gene assigned.
- YGR243W_subunit [mitochondrion] → YGR243W_subunit [cytoplasm]. export YGR243W subunit from m, no gene assigned.
- YGR244C_peptide [cytoplasm] → YGR244C_peptide [mitochondrion]. Importing YGR244C into m, no gene assigned.
- YGR244C_subunit [mitochondrion] → YGR244C_subunit [cytoplasm]. export YGR244C subunit from m, no gene assigned.
- 6 H2O [cytoplasm] + 6 ATP [cytoplasm] + YGR247W_translocate_3 [cytoplasm] → 6 H+ [cytoplasm] + 6 phosphate [cytoplasm] + 6 ADP [cytoplasm] + YGR247W [endoplasmic reticulum]. YGR247W_Post_translation_PSTA_sec_BIP_NEFS_complex, no gene assigned.
- 8 Ubiquitin_for_Transfer [cytoplasm] + YGR247W_misf_G5 [endoplasmic reticulum] → 8 Ubiquitin [cytoplasm] + YGR247W_misf_G6 [cytoplasm]. YGR247W_Survaliancecplx formation of misfoled protein_Yos9p_Hrd1p_Hrd3p, no gene assigned.
- YGR247W_COP_coated [endoplasmic reticulum] → YGR247W_COP_coated [cytoplasm]. YGR247W_COPII_common_ERGLA_Sec12p_Sar1p_Sec23p_Sec24p_Erv29p COPII formation, no gene assigned.
- H2O [cytoplasm] + GTP [cytoplasm] + YGR247W_COP_coated [cytoplasm] → H+ [cytoplasm] + phosphate [cytoplasm] + GDP [cytoplasm] + YGR247W [Golgi]. YGR247W_COPII_common_ERGLA_Ypt1p_Uso1p_bug1p_Bet3p_Bet5p_Trs20p_Trs23p_Trs31p_Trs33p COPII fusion, no gene assigned.
- YGR255C_peptide [cytoplasm] → YGR255C_peptide [mitochondrion]. Importing YGR255C into m, no gene assigned.
- YGR255C_subunit [mitochondrion] → YGR255C_subunit [cytoplasm]. export YGR255C subunit from m, no gene assigned.
- 13 H2O [cytoplasm] + 13 ATP [cytoplasm] + YGR260W_translocate_3 [cytoplasm] → 13 H+ [cytoplasm] + 13 phosphate [cytoplasm] + 13 ADP [cytoplasm] + YGR260W [endoplasmic reticulum]. YGR260W_Post_translation_PSTA_sec_BIP_NEFS_complex, no gene assigned.
- 8 Ubiquitin_for_Transfer [cytoplasm] + YGR260W_misf_G5 [endoplasmic reticulum] → 8 Ubiquitin [cytoplasm] + YGR260W_misf_G6 [cytoplasm]. YGR260W_Survaliancecplx formation of misfoled protein_Yos9p_Hrd1p_Hrd3p, no gene assigned.
- YGR260W_COP_coated [endoplasmic reticulum] → YGR260W_COP_coated [cytoplasm]. YGR260W_COPII_common_ERGLA_Sec12p_Sar1p_Sec23p_Sec24p_Erv29p COPII formation, no gene assigned.
- H2O [cytoplasm] + GTP [cytoplasm] + YGR260W_COP_coated [cytoplasm] → H+ [cytoplasm] + phosphate [cytoplasm] + GDP [cytoplasm] + YGR260W [Golgi]. YGR260W_COPII_common_ERGLA_Ypt1p_Uso1p_bug1p_Bet3p_Bet5p_Trs20p_Trs23p_Trs31p_Trs33p COPII fusion, no gene assigned.
- H2O [cytoplasm] + GTP [cytoplasm] + YGR260W_mature [Golgi] → H+ [cytoplasm] + phosphate [cytoplasm] + GDP [cytoplasm] + YGR260W_folding [cell envelope]. YGR260W mature LDSV Arf1p Sec3p Sec5p Sec6p Sec8p Sec10p Sec15p Exo70p Exo84p Sec4p Chc1p Clc1p, no gene assigned.
- YGR260W_folding [cell envelope] → r_1235_fwd_complex [cytoplasm]. r_1235_fwd_complex_formation, no gene assigned.
- YGR260W_folding [cell envelope] → r_1235_rvs_complex [cytoplasm]. r_1235_rvs_complex_formation, no gene assigned.
- YGR267C_peptide [cytoplasm] → YGR267C_peptide [nucleus]. Importing YGR267C into n, no gene assigned.
- YGR267C_subunit [nucleus] → YGR267C_subunit [cytoplasm]. export YGR267C subunit from n, no gene assigned.
- H2O [cytoplasm] + YGR282C_translocate_3 [cytoplasm] → YGR282C [endoplasmic reticulum] + YGR282C_sp [endoplasmic reticulum]. YGR282C Signal peptidase, no gene assigned.
- YGR282C_sp [endoplasmic reticulum] → YGR282C_sp [cytoplasm]. YGR282C_export sp to cytosol, no gene assigned.